Vitamin B6 metabolism in an organism or community that the file does not name
Subsystem of Thioalkalivibrio_SEED_model (Leosair/MetNet), a genome-scale metabolic model of an organism or community that the file does not name. It holds 7 reactions and 6 genes.
The model file names no subsystems; reactions are grouped by the subsystem or pathway that their identifiers have in BiGG, VMH, KEGG or MetaCyc, so a group may be only a fragment of its pathway.

- H2O + NAD + D-Erythrose4-phosphate => NADH + 2 H+ + 4-Phosphoerythronate in the cytosol_0. D-erythrose 4-phosphate:NAD+ oxidoreductase (EC 1.2.1.72), encoded by fig.6666666.1085954.peg.1998.
- H2O + O2 + Pyridoxamine phosphate => NH3 + Pyridoxal phosphate + H2O2 in the cytosol_0. Pyridoxamine-5'-phosphate:oxygen oxidoreductase (deaminating) (EC 1.4.3.5), encoded by fig.6666666.1085954.peg.3615.
- NAD + 4-(Phosphonooxy)-threonine <=> NADH + H+ + 2-Amino-3-oxo-4-phosphonooxybutyrate in the cytosol_0. NAD-dependent threonine 4-phosphate dehydrogenase (EC 1.1.1.262), encoded by fig.6666666.1085954.peg.3602 or fig.6666666.1085954.peg.3602.
- H+ + 2-Amino-3-oxo-4-phosphonooxybutyrate => CO2 + 3-Amino-2-oxopropyl phosphate in the cytosol_0. rxn05116, encoded by fig.6666666.1085954.peg.3602.
- 1-deoxy-D-xylulose5-phosphate + 3-Amino-2-oxopropyl phosphate => 2 H2O + Phosphate + H+ + Pyridoxine phosphate in the cytosol_0. pyridoxine 5'-phosphate synthase (EC 2.6.99.2), encoded by fig.6666666.1085954.peg.3315 or fig.6666666.1085954.peg.503.
- O2 + Pyridoxine phosphate => Pyridoxal phosphate + H2O2 in the cytosol_0. Pyridoxine 5-phosphate:oxygen oxidoreductase (deaminating) (EC 1.4.3.5), encoded by fig.6666666.1085954.peg.3615.
- 2-Oxoglutarate + 4-(Phosphonooxy)-threonine <=> L-Glutamate + 2-Oxo-3-hydroxy-4-phosphobutanoate in the cytosol_0. O-Phospho-4-hydroxy-L-threonine:2-oxoglutarate aminotransferase (EC 2.6.1.52), encoded by fig.6666666.1085954.peg.3258.

Genes: fig.6666666.1085954.peg.3315, fig.6666666.1085954.peg.503, fig.6666666.1085954.peg.1998, fig.6666666.1085954.peg.3615, fig.6666666.1085954.peg.3602, fig.6666666.1085954.peg.3258